A KEGG organism pathway
Organism: Mycobacterium tuberculosis variant microti (Prokaryotes > Bacteria > Actinomycetota > Mycobacterium)
The steps and any description are KEGG's general ones. This genome's genes are matched to them by orthology.

## Reactions
  O-1-Alk-1-enyl-2-acyl-sn-glycero-3-phosphoethanolamine => 1-Alkenyl-2-acylglycerol. O-1-Alk-1-enyl-2-acyl-sn-glycero-3-phosphoethanolamine + H2O <=> 1-Alkenyl-2-acylglycerol + Ethanolamine phosphate (R07381, EC 3.1.4.3). Catalysed by phospholipase C: RN08_1950.
  Acylglycerone phosphate => O-Alkylglycerone phosphate. Acylglycerone phosphate + Long-chain alcohol <=> O-Alkylglycerone phosphate + Long-chain acid anion (R04311, EC 2.5.1.26). Catalysed by alkyldihydroxyacetonephosphate synthase: RN08_2500, RN08_3423.

## Compounds on the reference map, across all species
sn-Glycero-3-phosphocholine; Plasmenylcholine; sn-Glycero-3-phosphoethanolamine; 2-Acetyl-1-alkyl-sn-glycero-3-phosphate; 1-Alkyl-sn-glycerol; 1-Alkyl-2-acylglycerol; Acylglycerone phosphate; 1-Alkenyl-2-acylglycerol; O-Alkylglycerone phosphate; 1-Alkyl-2-acetyl-sn-glycerol; 1-Alkyl-sn-glycero-3-phosphate; 1-Organyl-2-lyso-sn-glycero-3-phosphocholine; 1-O-Alkyl-2-acetyl-3-acyl-sn-glycerol; 1-Alkyl-2-acylglycerophosphoethanolamine; 1-(1-Alkenyl)-sn-glycero-3-phosphocholine; 2-Acetyl-1-alkyl-sn-glycero-3-phosphocholine; 1-(1-Alkenyl)-sn-glycero-3-phosphoethanolamine; O-1-Alk-1-enyl-2-acyl-sn-glycero-3-phosphoethanolamine; 1-Radyl-2-acyl-sn-glycero-3-phosphocholine; 2-Acyl-1-alkyl-sn-glycero-3-phosphate; 1-(1-Alkenyl)-sn-glycerol; 1-(1-Alkenyl)-sn-glycero-3-phosphate; 2-Acyl-1-(1-alkenyl)-sn-glycero-3-phosphate; Seminolipid; Galactosyl-1-alkyl-2-acylglycerol

The pathway described above: Ether lipid metabolism - Mycobacterium tuberculosis variant microti
KEGG pathway mmic00565
Class: Metabolism > Lipid metabolism

## Related pathways
  Glycerophospholipid metabolism
